# Riboflavin metabolism - Klebsiella sp. PCX
KEGG pathway klx00740
Organism: Klebsiella sp. PCX (Prokaryotes > Bacteria > Enterobacteria > Klebsiella)
The steps and any description are KEGG's general ones. This genome's genes are matched to them by orthology.
Only part of this genome's gene assignments is listed here.
Class: Metabolism > Metabolism of cofactors and vitamins

Riboflavin biosynthesis, plants and bacteria, GTP => riboflavin/FMN/FAD (module M00125, complete in this genome):
Step 1: GTP => 2,5-Diamino-6-(5-phospho-D-ribosylamino)pyrimidin-4(3H)-one. GTP + 4 H2O <=> Formate + 2,5-Diamino-6-(5-phospho-D-ribosylamino)pyrimidin-4(3H)-one + 2 Orthophosphate (R00425, EC 3.5.4.25). Catalysed by GTP cyclohydrolase II: ribA (GQR96_10175).
Step 2: 2,5-Diamino-6-(5-phospho-D-ribosylamino)pyrimidin-4(3H)-one => 5-Amino-6-(5'-phosphoribosylamino)uracil. 2,5-Diamino-6-(5-phospho-D-ribosylamino)pyrimidin-4(3H)-one + H2O <=> 5-Amino-6-(5'-phosphoribosylamino)uracil + Ammonia (R03459, EC 3.5.4.26). Catalysed by diaminohydroxyphosphoribosylaminopyrimidine deaminase / 5-amino-6-(5-phosphoribosylamino)uracil reductase: ribD (GQR96_05335).
Step 3: 5-Amino-6-(5'-phosphoribosylamino)uracil => 5-Amino-6-(5'-phospho-D-ribitylamino)uracil. 5-Amino-6-(5'-phospho-D-ribitylamino)uracil + NADP+ <=> 5-Amino-6-(5'-phosphoribosylamino)uracil + NADPH + H+ (R03458, EC 1.1.1.193). Catalysed by diaminohydroxyphosphoribosylaminopyrimidine deaminase / 5-amino-6-(5-phosphoribosylamino)uracil reductase: ribD.
Step 4: 5-Amino-6-(5'-phospho-D-ribitylamino)uracil => 5-Amino-6-(1-D-ribitylamino)uracil. 5-Amino-6-(5'-phospho-D-ribitylamino)uracil + H2O <=> 5-Amino-6-(1-D-ribitylamino)uracil + Orthophosphate (R07280, EC 3.1.3.104). Catalysed by FMN hydrolase / 5-amino-6-(5-phospho-D-ribitylamino)uracil phosphatase: yigB (GQR96_00810).
Step 5: New starting compound: D-Ribulose 5-phosphate => L-3,4-Dihydroxybutan-2-one 4-phosphate. D-Ribulose 5-phosphate <=> L-3,4-Dihydroxybutan-2-one 4-phosphate + Formate (R07281, EC 4.1.99.12). Catalysed by 3,4-dihydroxy 2-butanone 4-phosphate synthase: ribB (GQR96_21285).
Step 6: 5-Amino-6-(1-D-ribitylamino)uracil + L-3,4-Dihydroxybutan-2-one 4-phosphate => 6,7-Dimethyl-8-(D-ribityl)lumazine. 5-Amino-6-(1-D-ribitylamino)uracil + L-3,4-Dihydroxybutan-2-one 4-phosphate <=> 6,7-Dimethyl-8-(D-ribityl)lumazine + 2 H2O + Orthophosphate (R04457, EC 2.5.1.78). Catalysed by 6,7-dimethyl-8-ribityllumazine synthase: ribE (GQR96_05340).
Step 7: 6,7-Dimethyl-8-(D-ribityl)lumazine => Riboflavin. Reaction R00066.
Step 8: Riboflavin => FMN. Reaction R00549.
Step 9: FMN => FAD. Reaction R00161.

Further reactions:
  FMN => Riboflavin. FMN + H2O <=> Riboflavin + Orthophosphate (R00548, EC 3.1.3.102, 3.1.3.2). Catalysed by acid phosphatase (class B): aphA (GQR96_01435); FMN hydrolase / 5-amino-6-(5-phospho-D-ribitylamino)uracil phosphatase: yigB.
  Riboflavin => Reduced riboflavin. Reduced riboflavin + NADP+ <=> Riboflavin + NADPH + H+ (R05707, EC 1.5.1.41). Catalysed by NAD(P)H-flavin reductase: fre (GQR96_00945).
  FMN => Reduced FMN. Reduced FMN + NAD+ <=> FMN + NADH + H+ (R05705, EC 1.5.1.41). Catalysed by NAD(P)H-flavin reductase: fre.
  Riboflavin => Reduced riboflavin. Reduced riboflavin + NAD+ <=> Riboflavin + NADH + H+ (R09750, EC 1.5.1.41). Catalysed by NAD(P)H-flavin reductase: fre.
  Dimethylallyl diphosphate => Dimethylallyl phosphate. Dimethylallyl diphosphate + H2O <=> Dimethylallyl phosphate + Orthophosphate (R12896, EC 3.6.1.-). Catalysed by ADP-ribose diphosphatase: GQR96_24230.
  Prenol => Dimethylallyl phosphate. Prenol + ATP <=> Dimethylallyl phosphate + ADP (R12897, EC 2.7.1.-). Catalysed by hydroxyethylthiazole kinase: thiM (GQR96_16685).

Modules complete in this genome:
  Riboflavin biosynthesis, plants and bacteria, GTP => riboflavin/FMN/FAD (M00125)
